Terpenoid backbone biosynthesis in Paracoccus denitrificans
Subsystem of Paracoccus_denitrificans (SergioBordel/ModelParacoccus), a genome-scale metabolic model of Paracoccus denitrificans. It holds 12 reactions and 4 genes.
The model file names no subsystems; reactions are grouped by the subsystem or pathway that their identifiers have in BiGG, VMH, KEGG or MetaCyc, so a group may be only a fragment of its pathway.

- NADH + H+ + 1-Hydroxy-2-methyl-2-butenyl 4-diphosphate => H2O + NAD + Isopentenyldiphosphate in the cytosol_0. isopentenyl diphosphate NAD plus oxidoreductase (EC 1.17.1.2), encoded by 6666666.653812.peg.3732.
- 8 Isopentenyldiphosphate + Farnesyldiphosphate <=> 8 PPi + 8 H+ + Bactoprenyl diphosphate in the cytosol_0. Undecaprenyl diphosphate synthase (EC 2.5.1.31), no gene assigned.
- Isopentenyldiphosphate + DMAPP => PPi + H+ + Geranyldiphosphate in the cytosol_0. Dimethylallyl-diphosphate:isopentenyl-diphosphate (EC 2.5.1.1), no gene assigned.
- Isopentenyldiphosphate + Geranyldiphosphate => PPi + H+ + Farnesyldiphosphate in the cytosol_0. Geranyl-diphosphate:isopentenyl-diphosphate geranyltrans-transferase (EC 2.5.1.10), no gene assigned.
- 3 Isopentenyldiphosphate + Farnesyldiphosphate => 3 PPi + 3 H+ + all-trans-Hexaprenyl diphosphate in the cytosol_0. 2E 6E farnesyl diphosphate isopentenyl diphosphate farnesyltranstransferase adding 3 isopentenyl units (EC 2.5.1.83), no gene assigned.
- NADPH + H+ + 1-Hydroxy-2-methyl-2-butenyl 4-diphosphate => H2O + NADP + DMAPP in the cytosol_0. dimethyallyl diphosphate:NADP+ oxidoreductase (EC 1.17.1.2), encoded by 6666666.653812.peg.3732.
- CTP + 2-C-methyl-D-erythritol4-phosphate <=> PPi + 4--cytidine5-diphospho-2-C-methyl-D-erythritol in the cytosol_0. CTP: 2-C-Methyl-D-erythritol 4-phosphate cytidylyltransferase (EC 2.7.7.60), no gene assigned.
- ATP + 4--cytidine5-diphospho-2-C-methyl-D-erythritol <=> ADP + H+ + 2-phospho-4--cytidine5-diphospho-2-C-methyl-D-erythritol in the cytosol_0. ATP 4 Cytidine 5 diphospho 2 C methyl D erythritol 2 phosphotransferase (EC 2.7.1.148), encoded by 6666666.653812.peg.435.
- 2-phospho-4--cytidine5-diphospho-2-C-methyl-D-erythritol <=> CMP + 2-C-methyl-D-erythritol2-4-cyclodiphosphate in the cytosol_0. 2 Phospho 4 cytidine 5 diphospho 2 C methyl D erythritol CMP lyase cyclizing (EC 4.6.1.12), no gene assigned.
- NADP + 2-C-methyl-D-erythritol4-phosphate <=> NADPH + H+ + 1-deoxy-D-xylulose5-phosphate in the cytosol_0. 1-Deoxy-D-xylulose-5-phosphate isomeroreductase (EC 1.1.1.267), no gene assigned.
- NADH + H+ + 1-Hydroxy-2-methyl-2-butenyl 4-diphosphate => H2O + NAD + DMAPP in the cytosol_0. 1-hydroxy-2-methyl-2-(E)-butenyl 4-diphosphate reductase (dmpp) (EC 1.17.1.2), encoded by 6666666.653812.peg.3732.
- ATP + Mevalonic acid <=> ADP + H+ + 5-phosphomevalonate in the cytosol_0. ATP:(R)-mevalonate 5-phosphotransferase (EC 2.7.1.36), encoded by 6666666.653812.peg.3033 or 6666666.653812.peg.2955.